224308.43 (emmamglass/ProbioticsAndWomensHealth): Pantothenate and CoA biosynthesis
Organism: Bacillus subtilis subsp. subtilis str. 168
15 reactions and 21 genes.
The model file names no subsystems; reactions are grouped by the subsystem or pathway that their identifiers have in BiGG, VMH, KEGG or MetaCyc, so a group may be only a fragment of its pathway.
The model names genes by KEGG entries, such as ahg:AHOG_18560. These are probably homologs, not this organism's own genes.

1. CoA:apo-[acyl-carrier-protein] pantetheinephosphotransferase, EC 2.7.8.-, 2.7.8.7
   apo-ACP + CoA <-> Adenosine 3-5-bisphosphate + ACP  (cytosol)
   Genes: ahg:AHOG_18560 or bsh:BSU6051_03570 or acad:UA74_21000 or bsl:A7A1_2201 or bsu:BSU04620

2. ATP:pantothenate 4'-phosphotransferase, EC 2.7.1.33, 2.7.1.34
   Pantetheine + ATP <-> Phosphopantetheine + ADP + H+  (cytosol)
   Genes: bsu:BSU23760 or bsr:I33_0084

3. Pantetheine-Phosphate Adenylyltransferase, EC 2.7.7.3
   ATP + Phosphopantetheine -> PPi + Dephospho-CoA  (cytosol)
   Genes: bsu:BSU15020

4. Dephospho-Coa Kinase, EC 2.7.1.24
   Dephospho-CoA + ATP -> ADP + CoA + H+  (cytosol)
   Genes: amyc:CU254_22845 or bsu:BSU29060

5. Dephospho-CoA nucleotidohydrolase, EC 3.6.1.9
   H2O + Dephospho-CoA <-> AMP + 2 H+ + Phosphopantetheine  (cytosol)
   Genes: gan:UMN179_00925

6. ATP:pantothenate 4'-phosphotransferase, EC 2.7.1.33
   PAN + ATP <-> ADP + H+ + 4-phosphopantothenate  (cytosol)
   Genes: bsu:BSU23760 or bsr:I33_0084

7. (R)-4'-Phosphopantothenate:L-Cysteine Ligase, EC 6.3.2.5
   4-phosphopantothenate + CTP + L-Cysteine -> CMP + PPi + 2 H+ + (R)-4'-Phosphopantothenoyl-L-cysteine  (cytosol)
   Genes: max:MMALV_01380 or bsu:BSU15700

8. N-[(R)-4'-Phosphopantothenoyl]-L-cysteine carboxy-lyase, EC 4.1.1.36
   (R)-4'-Phosphopantothenoyl-L-cysteine + H+ -> Phosphopantetheine + CO2  (cytosol)
   Genes: max:MMALV_01380 or bsu:BSU15700

9. ATP:pantothenate 4'-phosphotransferase, EC 2.7.1.33
   N-Pantothenoylcysteine + ATP <-> ADP + H+ + (R)-4'-Phosphopantothenoyl-L-cysteine  (cytosol)
   Genes: bsu:BSU23760 or bsr:I33_0084

10. Acetolactate Synthase, EC 2.2.1.6
   2 Pyruvate + H+ -> ALCTT + CO2  (cytosol)
   Genes: bsu:BSU28300 or bsut:BSUB_03834 or bsu:BSU28310

11. 2,3-Dihydroxy-3-Methylbutanoate:Nadp+ Oxidoreductase (Isomerizing), EC 1.1.1.86
   NADPH + H+ + ALCTT <-> 2,3-Dihydroxy-isovalerate + NADP  (cytosol)
   Genes: bsu:BSU28290

12. 2,3-Dihydroxy-3-methylbutanoate hydro-lyase, EC 4.2.1.9
   2,3-Dihydroxy-isovalerate -> H2O + 3-Methyl-2-oxobutanoate  (cytosol)
   Genes: bsu:BSU21870

13. 3-CH3-2-OXOBUTANOATE-OH-CH3-XFER-RXN, EC 2.1.2.11
   H2O + 3-Methyl-2-oxobutanoate + 5-10-Methylenetetrahydrofolate <-> Tetrahydrofolate + 2-Dehydropantoate  (cytosol)
   Genes: bsu:BSU22430

14. (R)-Pantoate:NADP+ 2-oxidoreductase, EC 1.1.1.169
   Pantoate + NADP <-> 2-Dehydropantoate + NADPH + H+  (cytosol)
   Genes: bsu:BSU14440 or bsu:BSU15110

15. Pantothenate amidohydrolase, EC 3.5.1.22
   H2O + PAN <-> beta-Alanine + Pantoate  (cytosol)

Genes: max:MMALV_01380, bsu:BSU15700, ahg:AHOG_18560, bsh:BSU6051_03570, acad:UA74_21000, bsl:A7A1_2201, bsu:BSU04620, bsu:BSU23760, bsr:I33_0084, amyc:CU254_22845, bsu:BSU29060, bsu:BSU28300, bsut:BSUB_03834, bsu:BSU28310, bsu:BSU28290, bsu:BSU14440, bsu:BSU15110, bsu:BSU22430, bsu:BSU15020, bsu:BSU21870, gan:UMN179_00925